# Pentose phosphate pathway - Salmonella enterica subsp. enterica serovar Pullorum
KEGG pathway seep00030
Organism: Salmonella enterica subsp. enterica serovar Pullorum (Prokaryotes > Bacteria > Enterobacteria > Salmonella)
Genes are placed on KEGG's reference pathway by orthology. The organism may not use every step.
Class: Metabolism > Carbohydrate metabolism

## Pentose phosphate pathway (Pentose phosphate cycle) (module M00004, complete in this genome)
1) beta-D-Glucose 6-phosphate => D-Glucono-1,5-lactone 6-phosphate. beta-D-Glucose 6-phosphate + NADP+ <=> D-Glucono-1,5-lactone 6-phosphate + NADPH + H+ (R02736, EC 1.1.1.363, 1.1.1.49). Catalysed by glucose-6-phosphate 1-dehydrogenase: I137_08030. Alternatively: beta-D-Glucose 6-phosphate + NAD+ <=> D-Glucono-1,5-lactone 6-phosphate + NADH + H+ (R10907, EC 1.1.1.363). Catalysed by glucose-6-phosphate 1-dehydrogenase: I137_08030.
2) D-Glucono-1,5-lactone 6-phosphate => 6-Phospho-D-gluconate. D-Glucono-1,5-lactone 6-phosphate + H2O <=> 6-Phospho-D-gluconate (R02035, EC 3.1.1.31). Catalysed by 6-phosphogluconolactonase: I137_09955.
3) 6-Phospho-D-gluconate => D-Ribulose 5-phosphate. 6-Phospho-D-gluconate + NADP+ <=> D-Ribulose 5-phosphate + CO2 + NADPH + H+ (R01528, EC 1.1.1.44). Catalysed by 6-phosphogluconate dehydrogenase: I137_03675. Alternatively: 6-Phospho-D-gluconate + NAD+ <=> D-Ribulose 5-phosphate + CO2 + NADH + H+ (R10221, EC 1.1.1.343). Catalysed by 6-phosphogluconate dehydrogenase: I137_03675.
4) D-Ribulose 5-phosphate <=> D-Xylulose 5-phosphate (R01529, EC 5.1.3.1). Catalysed by ribulose-phosphate 3-epimerase: I137_17215, I137_19585.
5) From the product of step 3: D-Ribulose 5-phosphate <=> D-Ribose 5-phosphate. D-Ribose 5-phosphate <=> D-Ribulose 5-phosphate (R01056, EC 5.3.1.6). Catalysed by ribose 5-phosphate isomerase A: I137_14630.
6) D-Ribose 5-phosphate + D-Xylulose 5-phosphate <=> Sedoheptulose 7-phosphate + D-Glyceraldehyde 3-phosphate. Sedoheptulose 7-phosphate + D-Glyceraldehyde 3-phosphate <=> D-Ribose 5-phosphate + D-Xylulose 5-phosphate (R01641, EC 2.2.1.1). Catalysed by transketolase: I137_01840, I137_02520, I137_02525, I137_14695.
7) Sedoheptulose 7-phosphate + D-Glyceraldehyde 3-phosphate <=> D-Erythrose 4-phosphate + D-Fructose 6-phosphate (R08575, EC 2.2.1.2). Catalysed by transaldolase: I137_00025, I137_01845.
8) D-Erythrose 4-phosphate + D-Xylulose 5-phosphate <=> D-Fructose 6-phosphate + D-Glyceraldehyde 3-phosphate. D-Fructose 6-phosphate + D-Glyceraldehyde 3-phosphate <=> D-Erythrose 4-phosphate + D-Xylulose 5-phosphate (R01067, EC 2.2.1.1). Catalysed by transketolase: I137_01840, I137_02520, I137_02525, I137_14695.
9) D-Fructose 6-phosphate <=> alpha-D-Glucose 6-phosphate. alpha-D-Glucose 6-phosphate <=> D-Fructose 6-phosphate (R13199, EC 5.3.1.9). Catalysed by glucose-6-phosphate isomerase: pgi (I137_20155).
10) alpha-D-Glucose 6-phosphate <=> beta-D-Glucose 6-phosphate (R02739, EC 5.3.1.9). Catalysed by glucose-6-phosphate isomerase: pgi.

## Entner-Doudoroff pathway, glucose-6P => glyceraldehyde-3P + pyruvate (module M00008, complete in this genome)
1) beta-D-Glucose 6-phosphate => D-Glucono-1,5-lactone 6-phosphate. Reaction R02736 (I137_08030), as in step 1 of module M00004.
2) D-Glucono-1,5-lactone 6-phosphate => 6-Phospho-D-gluconate. Reaction R02035 (I137_09955), as in step 2 of module M00004.
3) 6-Phospho-D-gluconate => 2-Dehydro-3-deoxy-6-phospho-D-gluconate. 6-Phospho-D-gluconate <=> 2-Dehydro-3-deoxy-6-phospho-D-gluconate + H2O (R02036, EC 4.2.1.12). Catalysed by phosphogluconate dehydratase: I137_08025.
4) 2-Dehydro-3-deoxy-6-phospho-D-gluconate <=> D-Glyceraldehyde 3-phosphate + Pyruvate (R05605, EC 4.1.2.14). Catalysed by 2-dehydro-3-deoxyphosphogluconate aldolase / (4S)-4-hydroxy-2-oxoglutarate aldolase: I137_08020; 2-dehydro-3-deoxy-phosphogluconate aldolase: I137_18215.

## Formaldehyde assimilation, ribulose monophosphate pathway (module M00345, partly present)
1) D-Ribulose 5-phosphate + Formaldehyde <=> D-arabino-Hex-3-ulose 6-phosphate. Reaction R05338. No gene is listed for this step.
2) D-arabino-Hex-3-ulose 6-phosphate <=> D-Fructose 6-phosphate. Reaction R05339. No gene is listed for this step.
3) D-Fructose 6-phosphate => D-Fructose 1,6-bisphosphate. ATP + D-Fructose 6-phosphate <=> ADP + D-Fructose 1,6-bisphosphate (R00756, EC 2.7.1.11). Catalysed by 6-phosphofructokinase 1: I137_17300; 6-phosphofructokinase 2: I137_05255.
4) D-Fructose 1,6-bisphosphate <=> D-Glyceraldehyde 3-phosphate. D-Fructose 1,6-bisphosphate <=> Glycerone phosphate + D-Glyceraldehyde 3-phosphate (R01068, EC 4.1.2.13). Catalysed by fructose-bisphosphate aldolase, class II: I137_14655; fructose-bisphosphate aldolase, class I: I137_03405.

## Further reactions
D-Ribose 5-phosphate <=> 5-Phospho-alpha-D-ribose 1-diphosphate. ATP + D-Ribose 5-phosphate <=> AMP + 5-Phospho-alpha-D-ribose 1-diphosphate (R01049, EC 2.7.6.1). Catalysed by ribose-phosphate pyrophosphokinase: I137_07210.
2-Dehydro-3-deoxy-D-gluconate => 2-Dehydro-3-deoxy-6-phospho-D-gluconate. ATP + 2-Dehydro-3-deoxy-D-gluconate <=> ADP + 2-Dehydro-3-deoxy-6-phospho-D-gluconate (R01541, EC 2.7.1.45). Catalysed by 2-dehydro-3-deoxygluconokinase: I137_18980.
D-Fructose 1,6-bisphosphate => D-Fructose 6-phosphate. D-Fructose 1,6-bisphosphate + H2O <=> D-Fructose 6-phosphate + Orthophosphate (R00762, EC 3.1.3.11). Catalysed by fructose-1,6-bisphosphatase I: I137_21110.
alpha-D-Glucose 6-phosphate <=> beta-D-Fructose 6-phosphate (R02740, EC 5.3.1.9). Catalysed by glucose-6-phosphate isomerase: pgi.
D-Gluconic acid => 6-Phospho-D-gluconate. ATP + D-Gluconic acid <=> ADP + 6-Phospho-D-gluconate (R01737, EC 2.7.1.12). Catalysed by gluconokinase: gntK (I137_19310), idnK (I137_21335).
D-Gluconic acid <=> 2-Keto-D-gluconic acid. D-Gluconic acid + NADP+ <=> 2-Keto-D-gluconic acid + NADPH + H+ (R01739, EC 1.1.1.215). Catalysed by glyoxylate/hydroxypyruvate/2-ketogluconate reductase: I137_18815.
D-Ribose <=> D-Ribose 5-phosphate. ATP + D-Ribose <=> ADP + D-Ribose 5-phosphate (R01051, EC 2.7.1.15). Catalysed by ribokinase: I137_17700, I137_18120.
alpha-D-Ribose 1-phosphate <=> D-Ribose 5-phosphate (R01057, EC 5.4.2.2, 5.4.2.7). Catalysed by phosphoglucomutase: I137_10295; phosphopentomutase: I137_21780.
2-Deoxy-D-ribose 1-phosphate <=> 2-Deoxy-D-ribose 5-phosphate (R02749, EC 5.4.2.7). Catalysed by phosphopentomutase: I137_21780.
2-Deoxy-D-ribose 5-phosphate <=> D-Glyceraldehyde 3-phosphate. 2-Deoxy-D-ribose 5-phosphate <=> D-Glyceraldehyde 3-phosphate + Acetaldehyde (R01066, EC 4.1.2.4). Catalysed by deoxyribose-phosphate aldolase: I137_21770.
Deoxyribose <=> 2-Deoxy-D-ribose 5-phosphate. 2-Deoxy-D-ribose 5-phosphate + ADP <=> Deoxyribose + ATP (R02750, EC 2.7.1.15, 2.7.1.229). Catalysed by ribokinase: I137_17700, I137_18120.
D-Glucose => D-Glucono-1,5-lactone. D-Glucose + Ubiquinone <=> D-Glucono-1,5-lactone + Ubiquinol (R06620, EC 1.1.5.2). Catalysed by quinoprotein glucose dehydrogenase: I137_00825.
2-Amino-2-deoxy-D-gluconate => D-Glucosaminate-6-phosphate. 2-Amino-2-deoxy-D-gluconate + Protein N(pi)-phospho-L-histidine <=> D-Glucosaminate-6-phosphate + Protein histidine (R10407, EC 2.7.1.203). Catalysed by D-glucosaminate PTS system EIIA component: I137_18190; D-glucosaminate PTS system EIIB component: I137_18195; D-glucosaminate PTS system EIIC component: I137_18200; D-glucosaminate PTS system EIID component: I137_18205.
D-Glucosaminate-6-phosphate => 2-Dehydro-3-deoxy-6-phospho-D-gluconate. D-Glucosaminate-6-phosphate <=> 2-Dehydro-3-deoxy-6-phospho-D-gluconate + Ammonia (R10408, EC 4.3.1.29). Catalysed by D-glucosaminate-6-phosphate ammonia-lyase: I137_18210.

## Modules complete in this genome
Glucuronate degradation, glucuronate => pyruvate + glyceraldehyde-3P (M00061)
Pentose phosphate pathway (Pentose phosphate cycle) (M00004)
PRPP biosynthesis, ribose-5P => PRPP (M00005)
Pentose phosphate pathway, oxidative phase, glucose-6P => ribulose-5P (M00006)
Pentose phosphate pathway, non-oxidative phase, fructose-6P => ribose-5P (M00007)
Entner-Doudoroff pathway, glucose-6P => glyceraldehyde-3P + pyruvate (M00008)
